# Biosynthesis of various plant secondary metabolites - Bacillus sp. FJAT-18017
KEGG pathway bacf00999
Organism: Bacillus sp. FJAT-18017 (Prokaryotes > Bacteria > Bacilli > Bacillus)
Projected from a reference pathway through KEGG orthologs, so not all of it need apply to this organism.
Only part of this genome's gene assignments is listed here.
Class: Metabolism > Biosynthesis of other secondary metabolites

[Reactions]
- cis-beta-D-Glucosyl-2-hydroxycinnamate => cis-2-Hydroxycinnamate. cis-beta-D-Glucosyl-2-hydroxycinnamate + H2O <=> cis-2-Hydroxycinnamate + D-Glucose (R04998, EC 3.2.1.21). Catalysed by beta-glucosidase: AM500_19210; beta-glucosidase: AM500_17420.
